ZS_bin_9_pep (JianfengLiu1/Biohydrogen_GEMs_iMeta): Histidine metabolism
Organism: an organism or community that the file does not name
4 reactions and 4 genes.
The model file names no subsystems; reactions are grouped by the subsystem or pathway that their identifiers have in BiGG, VMH, KEGG or MetaCyc, so a group may be only a fragment of its pathway.

1. Formimidoyltransferase cyclodeaminase (GluForTx), EC 2.1.2.5, 4.3.1.4
   N-Formimidoyl-L-glutamate + 5,6,7,8-Tetrahydrofolate → 5-Formiminotetrahydrofolate + L-Glutamate  (cytosol)
   Genes: ZS_bin_9_GM000610

2. Histidase r (HISDr), EC 4.3.1.3
   L-Histidine → Ammonium + Urocanate  (cytosol)
   Genes: ZS_bin_9_GM000027

3. Urocanase (URCN), EC 4.2.1.49
   H2O + Urocanate → 4-Imidazolone-5-propanoate  (cytosol)
   Genes: ZS_bin_9_GM001770

4. Phosphoribosylpyrophosphate synthetase (PRPPS), EC 2.7.6.1
   ATP + Alpha-D-Ribose 5-phosphate ⇌ AMP + H+ + 5-Phospho-alpha-D-ribose 1-diphosphate  (cytosol)
   Genes: ZS_bin_9_GM001548